Penicillium flavigenum (RamanLab/Metabolic-Modelling-of-the-ISS-Microbiome): Reactions with no subsystem (part 2 of 2)
Organism: Penicillium flavigenum
441 reactions and 235 genes.

reaction | equation | compartment | EC | gene rule | PMID
4-hydroxyphenoxyacetate:CoA ligase | 4-hydroxyphenoxyacetate + ATP + CoA → 4-hydroxyphenoxyacetyl-CoA + AMP + PPi | compartment x0 | - | PENFLA_c014G05359 and PENFLA_c017G01616 | -
long-chain-fatty-acid--CoA ligase 2 | ATP + Pentadecylic acid + CoA → AMP + pentadecanoyl-CoA + PPi | compartment x0 | - | PENFLA_c014G05881 and PENFLA_c015G09031 | -
carnitine O-acetyltransferase | Palmitoyl-CoA + Carnitine ⇌ palmitoylcarnitine + CoA | m0 | - | PENFLA_c043G08189 | -
hydrogen-carbonate:L-glutamine amido-ligase (ADP-forming, carbamate-phosphorylating) | 2 ATP + CO2 + L-Glutamine + 2 H2O → 2 ADP + Carbamoylphosphate + L-Glutamate + Phosphate | m0 | - | PENFLA_c005G08465 and PENFLA_c009G08249 | -
L-glutamate:tRNA(Glu) ligase (AMP-forming) | ATP + L-Glutamate + tRNA → AMP + L-Glutamyl-tRNA-Glu + PPi | m0 | - | PENFLA_c033G01113 | -
L-tryptophan:tRNA(Trp) ligase (AMP-forming) | ATP + tRNA + L-Tryptophan → AMP + PPi + L-Tryptophanyl-tRNA(Trp) | m0 | - | PENFLA_c053G07240 | -
carnitine O-acetyltransferase | strcoa + Carnitine ⇌ stearoylcarnitine + CoA | cytosol | - | PENFLA_c022G09405 | -
enoyl-CoA hydratase | (2E)-Octenoyl-CoA + H2O ⇌ 3-hydroxyoctanoyl-CoA | m0 | - | PENFLA_c005G06991 | -
3-hydroxyacyl-CoA dehydrogenase | 3-hydroxyoctanoyl-CoA + NAD → 3-Oxooctanoyl-CoA + NADH | m0 | - | PENFLA_c001G08663 and PENFLA_c002G11037 | -
5-formyltetrahydrofolate cyclo-ligase | ATP + 10-Formyltetrahydrofolate → ADP + 5-Methyltetrahydrofolate + Phosphate | m0 | - | PENFLA_c021G07349 | -
3-hydroxypalmitoyl-[acyl-carrier-protein] dehydratase | 3-hydroxybutyryl-[acp] ⇌ trans-but-2-enoyl-[acp] + H2O | cytosol | - | PENFLA_c034G10818 | -
Nucleoside triphosphatase | GTP + 3 H2O → Guanosine + 3 Phosphate | cytosol | - | PENFLA_c028G06133 | -
ATP:N-acetyl-L-glutamate 5-phosphotransferase | ATP + N-Acetyl-L-glutamate → ADP + N-acetyl-L-gamma-glutamyl phosphate | m0 | - | PENFLA_c008G08662 | -
N-acetyl-gamma-glutamyl-phosphate reductase (EC 1.2.1.38) and acetylglutamate kinase (EC 2.7.2.8) | NADPH + N-acetyl-L-gamma-glutamyl phosphate → NADP + 2-Acetamido-5-oxopentanoate + Phosphate | m0 | - | PENFLA_c008G08662 | -
CDP-diacylglycerol:phosphatidylglycerol 3-phosphatidyltransferase | CDP-diacylglycerols + Phosphatidylglycerol → Cardiolipin + CMP | cytosol | - | PENFLA_c009G00863 | -
enoyl-CoA hydratase | (2E)-Hexadecenoyl-CoA + H2O ⇌ 3-hydroxypalmitoyl-CoA | m0 | - | PENFLA_c005G06991 | -
3-hydroxyacyl-CoA dehydrogenase | 3-hydroxypalmitoyl-CoA + NAD → 3-Oxopalmitoyl-CoA + NADH | m0 | - | PENFLA_c001G08663 and PENFLA_c002G11037 | -
carnitine O-acetyltransferase | Butyryl-CoA + Carnitine ⇌ butyrylcarnitine + CoA | cytosol | - | PENFLA_c022G09405 | -
L-tyrosine:tRNA(Tyr) ligase (AMP-forming) | ATP + tRNA + L-Tyrosine → AMP + PPi + L-Tyrosyl-tRNA(Tyr) | m0 | - | PENFLA_c002G01218 | -
L-asparagine:tRNA(Asn) ligase (AMP-forming) | L-Asparagine + ATP + tRNA → AMP + Asn-tRNA(Asn) + PPi | m0 | - | PENFLA_c009G00945 | -
3-oxoacyl-[acyl-carrier-protein] reductase | 3-oxooctanoyl-acp + NADPH ⇌ 3-hydroxyoctanoyl-[acp] + NADP | cytosol | - | PENFLA_c017G00167 and PENFLA_c012G02352 and PENFLA_c009G01089 and PENFLA_c027G08205 | -
3-hydroxypalmitoyl-[acyl-carrier-protein] dehydratase | 3-hydroxyoctanoyl-[acp] ⇌ (2E)-Octenoyl-[acp] + H2O | cytosol | - | PENFLA_c034G10818 | -
L-lysine:tRNALys ligase (AMP-forming) | ATP + L-Lysine + tRNA → AMP + L-Lysyl-tRNA + PPi | cytosol | - | PENFLA_c004G07569 and PENFLA_c069G09038 | -
glucose-6-phosphate 1-dehydrogenase | D-glucose-6-phosphate + NADP → 6-O-phosphono-D-glucono-1,5-lactone + NADPH | cytosol | - | PENFLA_c010G00956 | -
6-phospho-D-glucono-1,5-lactone lactonohydrolase | 6-O-phosphono-D-glucono-1,5-lactone + H2O → 6-Phospho-D-gluconate | cytosol | - | PENFLA_c018G06458 | -
acid phosphatase (aphA) | 6-Phospho-D-gluconate + H2O → GLCN + Phosphate | cytosol | 3.1.3.- | PENFLA_c024G08689 and PENFLA_c006G08272 and PENFLA_c004G11087 and PENFLA_c038G02472 | -
peroxisomal fatty-acyl coenzyme A oxidase | Icosanoyl-CoA + O2 → trans-C20-2-enoyl-CoA + H2O2 | compartment x0 | - | PENFLA_c029G00912 | -
enoyl-CoA hydratase | trans-C20-2-enoyl-CoA + H2O → 3-hydroxyicosanoyl-CoA | compartment x0 | - | PENFLA_c008G05546 and PENFLA_c025G07871 and PENFLA_c005G06991 and PENFLA_c008G02051 | -
3-hydroxyacyl-CoA dehydrogenase | 3-hydroxyicosanoyl-CoA + NAD → 3-ketoicosanoyl-CoA(4-) + NADH | compartment x0 | - | PENFLA_c023G02887 | -
acetyl-CoA C-acyltransferase | 3-ketoicosanoyl-CoA(4-) + CoA → Acetyl-CoA + strcoa | compartment x0 | - | PENFLA_c022G06760 and PENFLA_c058G08013 | -
deoxyinosine:orthophosphate ribosyltransferase | 2-deoxyribose 1-phosphate + HYXN ⇌ Deoxyinosine + Phosphate | cytosol | - | PENFLA_c053G01977 | -
enoyl-CoA hydratase | (2E)-Hexadecenoyl-CoA + H2O → 3-hydroxypalmitoyl-CoA | compartment x0 | - | PENFLA_c008G05546 and PENFLA_c025G07871 and PENFLA_c005G06991 and PENFLA_c008G02051 | -
3-hydroxyacyl-CoA dehydrogenase | 3-hydroxypalmitoyl-CoA + NAD → 3-Oxopalmitoyl-CoA + NADH | compartment x0 | - | PENFLA_c023G02887 | -
D-xylose xylohydrolase | H2O + Xylans → Xylose | cytosol | - | PENFLA_c015G02001 | -
L-tyrosine:tRNA(Tyr) ligase (AMP-forming) | ATP + tRNA + L-Tyrosine → AMP + PPi + L-Tyrosyl-tRNA(Tyr) | cytosol | - | PENFLA_c012G09865 | -
S-adenosyl-L-methionine:uroporphyrinogen-III C-methyltransferase | S-Adenosyl-L-methionine + UroporphyrinogenIII → precorrins + S-Adenosyl-homocysteine | cytosol | - | PENFLA_c010G10978 and PENFLA_c021G00623 | -
S-adenosyl-L-methionine:uroporphyrin-III C-methyltransferase | NAD + precorrins → NADH + Sirohydrochlorin | cytosol | - | PENFLA_c021G00623 | -
S-adenosyl-L-methionine:uroporphyrin-III C-methyltransferase | Sirohydrochlorin → Siroheme | cytosol | - | PENFLA_c021G00623 | -
L-asparagine:tRNA(Asn) ligase (AMP-forming) | L-Asparagine + ATP + tRNA → AMP + Asn-tRNA(Asn) + PPi | cytosol | - | PENFLA_c059G02507 | -
beta-D-mannan hydrolases | H2O + Mannan → D-Mannose | cytosol | - | PENFLA_c001G01480 and PENFLA_c006G07554 and PENFLA_c041G10472 | -
ADP/ATP/phosphate mitochondrial shuttle | ADP [cytosol] + ATP [m0] + H2O [m0] + H+ [cytosol] + Phosphate [cytosol] → ADP [m0] + ATP [cytosol] + H2O [cytosol] + H+ [m0] + Phosphate [m0] | several | - | PENFLA_c003G03352 | -
[1,4-(N-Acetyl-beta-D-glucosaminyl)]n glycanohydrolase | Chitin + H2O → N-Acetyl-D-glucosamine | extracellular space | 3.2.1.14 | PENFLA_c023G01400 and PENFLA_c002G10129 | -
endoglucanase | Cellulose → 1,3-beta-Glucan | extracellular space | - | PENFLA_c004G01051 and PENFLA_c005G04524 and PENFLA_c010G02765 and PENFLA_c003G05901 and PENFLA_c027G02784 and PENFLA_c002G00874 and PENFLA_c022G09716 | -
propanoyl-CoA:carbon-dioxide ligase (ADP-forming) | ATP + CO2 + H2O + Propionyl-CoA → ADP + D-methylmalonyl-CoA + Phosphate | cytosol | - | PENFLA_c014G04775 | -
L-leucine:tRNA(Leu) ligase (AMP-forming) | ATP + L-Leucine + tRNA → AMP + L-Leucyl-tRNA + PPi | cytosol | - | PENFLA_c053G04070 and PENFLA_c030G08123 | -
acyl-CoA dehydrogenase | Icosanoyl-CoA + FAD → trans-C20-2-enoyl-CoA + FADH2 | m0 | - | PENFLA_c043G07219 and PENFLA_c041G00603 and PENFLA_c034G06959 and PENFLA_c008G01488 and PENFLA_c033G00594 | -
enoyl-CoA hydratase | trans-C20-2-enoyl-CoA + H2O ⇌ 3-hydroxyicosanoyl-CoA | m0 | - | PENFLA_c005G06991 | -
3-hydroxyacyl-CoA dehydrogenase | 3-hydroxyicosanoyl-CoA + NAD → 3-ketoicosanoyl-CoA(4-) + NADH | m0 | - | PENFLA_c001G08663 and PENFLA_c002G11037 | -
3-ketoacyl-CoA thiolase | 3-ketoicosanoyl-CoA(4-) + CoA → Acetyl-CoA + strcoa | m0 | - | PENFLA_c022G06760 | -
carnitine O-acetyltransferase | strcoa + Carnitine ⇌ stearoylcarnitine + CoA | m0 | - | PENFLA_c043G08189 | -
L-phenylalanine:tRNA(Ala) ligase (AMP-forming) | ATP + L-Phenylalanine + tRNA → AMP + L-Phenylalanyl-tRNA(Phe) + PPi | cytosol | - | PENFLA_c013G09537 and PENFLA_c003G06929 | -
2-hydroxyphenylacetate:CoA ligase | 2-Hydroxyphenylacetate + ATP + CoA → 2-hydroxyphenylacetyl-CoA + AMP + PPi | compartment x0 | - | PENFLA_c014G05359 and PENFLA_c017G01616 and PENFLA_c005G09064 and PENFLA_c022G05170 | -
Polyamine oxidase | N-Acetylputrescine + O2 → 3-Aminopropanal + 4-Aminobutanal + H2O2 | cytosol | - | PENFLA_c003G01493 and PENFLA_c040G07803 | -
phenylacetate 2-hydroxylase | NADPH + O2 + PACT → 2-Hydroxyphenylacetate + H2O + NADP | cytosol | - | PENFLA_c006G08101 and PENFLA_c039G02150 | -
carnitine O-acetyltransferase | Octanoyl-CoA + Carnitine ⇌ octanoylcarnitine + CoA | m0 | - | PENFLA_c043G08189 | -
L-threonine:tRNA(Thr) ligase (AMP-forming) | ATP + L-Threonine + tRNA → AMP + PPi + L-Threonyl-tRNA(Thr) | cytosol | - | PENFLA_c048G10557 | -
3-oxoacyl-[acyl-carrier-protein] reductase | 3-oxodecanoyl-acp + NADPH ⇌ 3-hydroxydecanoyl-[acp] + NADP | cytosol | - | PENFLA_c017G00167 and PENFLA_c012G02352 and PENFLA_c009G01089 and PENFLA_c027G08205 | -
carnitine O-acetyltransferase | Decanoyl-CoA + Carnitine ⇌ decanoylcarnitine + CoA | cytosol | - | PENFLA_c022G09405 | -
carnitine O-acetyltransferase | Icosanoyl-CoA + Carnitine ⇌ icosanoylcarnitine + CoA | cytosol | - | PENFLA_c022G09405 | -
protoheme ferro-lyase (protoporphyrin-forming) | Protoporphyrin → Heme | m0 | - | PENFLA_c014G08507 | -
heme A farnesyltransferase | Heme → hemeO | m0 | 2.5.1.- | PENFLA_c002G05013 | -
L-histidine:tRNA(His) ligase (AMP-forming) | ATP + L-Histidine + tRNA → AMP + L-Histidyl-tRNA(His) + PPi | cytosol | - | PENFLA_c030G08150 | -
enoyl-CoA hydratase | (2E)-Tetradecenoyl-CoA + H2O → 3-hydroxymyristoyl-CoA | compartment x0 | - | PENFLA_c008G05546 and PENFLA_c025G07871 and PENFLA_c005G06991 and PENFLA_c008G02051 | -
3-hydroxyacyl-CoA dehydrogenase | 3-hydroxymyristoyl-CoA + NAD → 3-oxomyristoyl-CoA + NADH | compartment x0 | - | PENFLA_c023G02887 | -
ATP:1-phosphatidyl-1D-myo-inositol 3-phosphotransferase | ATP + 1-phosphatidyl-1D-myo-inositols → ADP + 1-Phosphatidyl-1D-myo-inositol 3-phosphate | cytosol | - | PENFLA_c014G03389 | -
carnitine O-acetyltransferase | Hexanoyl-CoA + Carnitine ⇌ hexanoylcarnitine + CoA | cytosol | - | PENFLA_c022G09405 | -
Nucleoside triphosphatase | dGTP + 3 H2O → Deoxyguanosine + 3 Phosphate | cytosol | - | PENFLA_c028G06133 | -
deoxyguanosine:orthophosphate ribosyltransferase | 2-deoxyribose 1-phosphate + Guanine ⇌ Deoxyguanosine + Phosphate | cytosol | - | PENFLA_c053G01977 | -
amylo-1,6-glucosidase | Maltose + Amylotriose → maltotetraose + beta-D-Glucose | cytosol | - | PENFLA_c008G08555 | -
carnitine O-acetyltransferase | Lauroyl-CoA + Carnitine ⇌ lauroylcarnitine + CoA | cytosol | - | PENFLA_c022G09405 | -
L-cysteine:[ThiI] sulfurtransferase | L-Cysteine + cysteine-[enzyme] → L-Alanine + S-sulfanylcysteine-[enzyme] | m0 | - | PENFLA_c073G10261 | -
aldehyde reductase | D-Arabinose + NADPH → D-Lyxitol + NADP | cytosol | - | PENFLA_c017G06022 and PENFLA_c082G04882 and PENFLA_c019G09393 and PENFLA_c012G01824 | -
chitosan N-acetylglucosaminohydrolase | Chitosan + H2O → GLUM | extracellular space | 3.2.1.165 | PENFLA_c041G07822 | -
ATP:D-tagatose-6-phosphate 1-phosphotransferase | ADP + D-Tagatose 1,6-biphosphate ⇌ ATP + tagatose 6-phosphate | cytosol | - | PENFLA_c004G08365 | -
carnitine O-acetyltransferase | Hexanoyl-CoA + Carnitine ⇌ hexanoylcarnitine + CoA | m0 | - | PENFLA_c043G08189 | -
(R)-mevalonate:NADP+ oxidoreductase (CoA acylating) | CoA + Mevalonic acid + 2 NADP ⇌ (S)-3-hydroxy-3-methylglutaryl-CoA + 2 NADPH | cytosol | - | PENFLA_c027G10190 and PENFLA_c003G09216 | -
acetyl-CoA:acetoacetyl-CoA C-acetyltransferase (thioester-hydrolysing, carboxymethyl-forming) | CoA + (S)-3-hydroxy-3-methylglutaryl-CoA ⇌ Acetoacetyl-CoA + Acetyl-CoA + H2O | cytosol | - | PENFLA_c040G01985 and PENFLA_c003G03042 | -
Acetyl-CoA:carbon-dioxide ligase (ADP-forming) | Acetyl-CoA + Carboxybiotin-carboxyl-carrier protein ⇌ Holo-[carboxylase] + Malonyl-CoA | cytosol | 6.4.1.2 | PENFLA_c018G03808 | -
biotin-carboxyl-carrier-protein:carbon-dioxide ligase (ADP-forming) | ATP + Holo-[carboxylase] + CO2 + H2O → ADP + Carboxybiotin-carboxyl-carrier protein + Phosphate | cytosol | - | PENFLA_c018G03808 | -
sn-glycero-3-phosphoethanolamine glycerophosphohydrolase | glycerophosphatidylethanolamine + H2O → Aminoethanol + Glycerol-3-phosphate | cytosol | - | PENFLA_c008G05136 | -
CDP-diacylglycerol:sn-glycerol-3-phosphate 3-phosphatidyltransferase | CDP-diacylglycerols + Glycerol-3-phosphate → CMP + Phosphatidylglycerophosphate | cytosol | - | PENFLA_c009G00863 | -
ethanolamine oxidase | Aminoethanol + H2O + O2 → Glycolaldehyde + H2O2 + NH3 | cytosol | 1.4.3.8 | PENFLA_c001G02952 | -
carnitine O-acetyltransferase | Decanoyl-CoA + Carnitine ⇌ decanoylcarnitine + CoA | m0 | - | PENFLA_c043G08189 | -
L-alanine:tRNA(Ala) ligase (AMP-forming) | L-Alanine + ATP + tRNA → L-Alanyl-tRNA + AMP + PPi | cytosol | - | PENFLA_c038G08665 | -
pyruvate:2-oxobutanoate acetaldehydetransferase (decarboxylating) | 2-Oxobutyrate + Pyruvate → acetohydroxybutyrate + CO2 | m0 | - | PENFLA_c002G00683 and PENFLA_c005G04667 and PENFLA_c019G10356 | -
1,4-alpha-glucan branching enzyme | alpha-D-Glucosylglycogenin → Glycogen + Glycogenin | cytosol | - | PENFLA_c001G10184 | -
cellulose 1,4-beta-cellobiosidase | 6 Cellulose → 2 CELB + 2 D-Glucose | extracellular space | - | PENFLA_c027G00985 and PENFLA_c010G04765 and PENFLA_c003G06190 | -
endoglucanase | CELB → 2 1,3-beta-Glucan + H2O | extracellular space | - | PENFLA_c004G01051 and PENFLA_c005G04524 and PENFLA_c010G02765 and PENFLA_c003G05901 and PENFLA_c027G02784 and PENFLA_c002G00874 and PENFLA_c022G09716 | -
cellobiose dehydrogenase | Cellobiose-1,5-lactone ⇌ CELB + O2 | extracellular space | - | PENFLA_c020G06066 | -
1-phosphatidyl-D-myo-inositol inositolphosphohydrolase | H2O + 1-phosphatidyl-1D-myo-inositols → diglycerides + Inositol 1-phosphate | cytosol | - | PENFLA_c044G10534 and PENFLA_c018G03467 and PENFLA_c025G01003 and PENFLA_c034G06018 and PENFLA_c016G02126 | -
L-arginine:tRNA(Arg) ligase (AMP-forming) | L-Arginine + ATP + tRNA → L-Arginyl-tRNA + AMP + PPi | cytosol | - | PENFLA_c004G04803 | -
C-14 sterol reductase (ERG24) | 4,4-dimethylcholesta-8,14,24-trienol + NADPH → 4,4-dimethylcholesta-8,24-diene-3-ol + NADP | cytosol | - | PENFLA_c003G08768 | -
C-4 sterol methyl oxidase (ERG25) | 4,4-dimethylcholesta-8,24-diene-3-ol + 3 NADPH + 3 O2 → 4-methylcholesta-8,24-diene-3-ol-4-carboxylate + 3 NADP | cytosol | - | PENFLA_c002G10554 | -
ATP diphosphate-lyase (cyclizing; 3',5'-cyclic-AMP-forming) | dATP → PPi + 3',5'-Cyclic dAMP | cytosol | - | PENFLA_c004G06966 | -
phosphatidylinositol 4-kinase | ATP + 1-phosphatidyl-1D-myo-inositols → ADP + Phosphatidylinositol 4-phosphate | cytosol | - | PENFLA_c015G09949 | -
enoyl-CoA hydratase | (2E)-Dodecenoyl-CoA + H2O → 3-hydroxylauroyl-CoA | compartment x0 | - | PENFLA_c008G05546 and PENFLA_c025G07871 and PENFLA_c005G06991 and PENFLA_c008G02051 | -
3-hydroxyacyl-CoA dehydrogenase | 3-hydroxylauroyl-CoA + NAD → 3-Oxododecanoyl-CoA + NADH | compartment x0 | - | PENFLA_c023G02887 | -
UDP-glucuronosyltransferase | UDPglucuronate → beta-D-glucosiduronic acids + UDP | cytosol | - | PENFLA_c020G05271 | -
beta-glucuronidase | beta-D-glucosiduronic acids → Glucuronate | cytosol | - | PENFLA_c002G06303 | -
(S)-3-hydroxy-3-methylglutaryl-CoA acetoacetate-lyase (acetyl-CoA-forming) | (S)-3-hydroxy-3-methylglutaryl-CoA → Acetyl-CoA + Acetoacetate | m0 | - | PENFLA_c077G05107 and PENFLA_c001G00015 | -
pyruvate:carbon-dioxide ligase (ADP-forming) | ATP + CO2 + H2O + Pyruvate → ADP + Oxaloacetate + Phosphate | m0 | - | PENFLA_c014G10181 | -
carnitine O-acetyltransferase | Myristoyl-CoA + Carnitine ⇌ myristoylcarnitine + CoA | m0 | - | PENFLA_c043G08189 | -
L-serine:tRNA(Ser) ligase (AMP-forming) | ATP + L-Serine + tRNA → AMP + PPi + L-Seryl-tRNA(Ser) | cytosol | - | PENFLA_c002G00307 and PENFLA_c021G06334 | -
carnitine O-acetyltransferase | heptadecanoyl-CoA + Carnitine ⇌ heptadecanoylcarnitine + CoA | cytosol | - | PENFLA_c022G09405 | -
carnitine O-acetyltransferase | Myristoyl-CoA + Carnitine ⇌ myristoylcarnitine + CoA | cytosol | - | PENFLA_c022G09405 | -
acyl-CoA dehydrogenase | heptadecanoyl-CoA + FAD → trans-heptadec-2-enoyl-CoA + FADH2 | m0 | - | PENFLA_c043G07219 and PENFLA_c041G00603 and PENFLA_c034G06959 and PENFLA_c008G01488 and PENFLA_c033G00594 | -
enoyl-CoA hydratase | trans-heptadec-2-enoyl-CoA + H2O ⇌ 3-hydroxyheptadecanoyl-CoA | m0 | - | PENFLA_c005G06991 | -
3-hydroxyacyl-CoA dehydrogenase | 3-hydroxyheptadecanoyl-CoA + NAD → 3-oxoheptadecanoyl-CoA + NADH | m0 | - | PENFLA_c001G08663 and PENFLA_c002G11037 | -
3-ketoacyl-CoA thiolase | 3-oxoheptadecanoyl-CoA + CoA → Acetyl-CoA + pentadecanoyl-CoA | m0 | - | PENFLA_c022G06760 | -
carnitine O-acetyltransferase | pentadecanoyl-CoA + Carnitine ⇌ pentadecanoylcarnitine + CoA | m0 | - | PENFLA_c043G08189 | -
acyl-CoA dehydrogenase | pentadecanoyl-CoA + FAD → trans-pentadec-2-enoyl-CoA + FADH2 | m0 | - | PENFLA_c043G07219 and PENFLA_c041G00603 and PENFLA_c034G06959 and PENFLA_c008G01488 and PENFLA_c033G00594 | -
enoyl-CoA hydratase | trans-pentadec-2-enoyl-CoA + H2O ⇌ 3-hydroxypentadecanoyl-CoA | m0 | - | PENFLA_c005G06991 | -
3-hydroxyacyl-CoA dehydrogenase | 3-hydroxypentadecanoyl-CoA + NAD → 3-oxopentadecanoyl-CoA + NADH | m0 | - | PENFLA_c001G08663 and PENFLA_c002G11037 | -
3-ketoacyl-CoA thiolase | 3-oxopentadecanoyl-CoA + CoA → Acetyl-CoA + tridecanoyl-CoA | m0 | - | PENFLA_c022G06760 | -
acyl-CoA dehydrogenase | tridecanoyl-CoA + FAD → trans-tridec-2-enoyl-CoA + FADH2 | m0 | - | PENFLA_c043G07219 and PENFLA_c041G00603 and PENFLA_c034G06959 and PENFLA_c008G01488 and PENFLA_c033G00594 | -
enoyl-CoA hydratase | trans-tridec-2-enoyl-CoA + H2O ⇌ 3-hydroxytridecanoyl-CoA | m0 | - | PENFLA_c005G06991 | -
3-hydroxyacyl-CoA dehydrogenase | 3-hydroxytridecanoyl-CoA + NAD → 3-oxotridecanoyl-CoA + NADH | m0 | - | PENFLA_c001G08663 and PENFLA_c002G11037 | -
3-ketoacyl-CoA thiolase | 3-oxotridecanoyl-CoA + CoA → Acetyl-CoA + undecanoyl-CoA | m0 | - | PENFLA_c022G06760 | -
carnitine O-acetyltransferase | undecanoyl-CoA + Carnitine ⇌ undecanoylcarnitine + CoA | m0 | - | PENFLA_c043G08189 | -
acyl-CoA dehydrogenase | undecanoyl-CoA + FAD → trans-undec-2-enoyl-CoA + FADH2 | m0 | - | PENFLA_c043G07219 and PENFLA_c041G00603 and PENFLA_c034G06959 and PENFLA_c008G01488 and PENFLA_c033G00594 | -
enoyl-CoA hydratase | trans-undec-2-enoyl-CoA + H2O ⇌ 3-hydroxyundecanoyl-CoA | m0 | - | PENFLA_c005G06991 | -
3-hydroxyacyl-CoA dehydrogenase | 3-hydroxyundecanoyl-CoA + NAD → 3-oxoundecanoyl-CoA + NADH | m0 | - | PENFLA_c001G08663 and PENFLA_c002G11037 | -
3-ketoacyl-CoA thiolase | 3-oxoundecanoyl-CoA + CoA → Acetyl-CoA + Nonanoyl-CoA | m0 | - | PENFLA_c022G06760 | -
carnitine O-acetyltransferase | Nonanoyl-CoA + Carnitine ⇌ nonanoylcarnitine + CoA | m0 | - | PENFLA_c043G08189 | -
acyl-CoA dehydrogenase | Nonanoyl-CoA + FAD → trans-non-2-enoyl-CoA + FADH2 | m0 | - | PENFLA_c043G07219 and PENFLA_c041G00603 and PENFLA_c034G06959 and PENFLA_c008G01488 and PENFLA_c033G00594 | -
enoyl-CoA hydratase | trans-non-2-enoyl-CoA + H2O ⇌ 3-hydroxynonanoyl-CoA | m0 | - | PENFLA_c005G06991 | -
3-hydroxyacyl-CoA dehydrogenase | 3-hydroxynonanoyl-CoA + NAD → 3-oxononanoyl-CoA + NADH | m0 | - | PENFLA_c001G08663 and PENFLA_c002G11037 | -
3-ketoacyl-CoA thiolase | 3-oxononanoyl-CoA + CoA → Acetyl-CoA + heptanoyl-CoA | m0 | - | PENFLA_c022G06760 | -
acyl-CoA dehydrogenase | heptanoyl-CoA + FAD → trans-hept-2-enoyl-CoA + FADH2 | m0 | - | PENFLA_c043G07219 and PENFLA_c041G00603 and PENFLA_c034G06959 and PENFLA_c008G01488 and PENFLA_c033G00594 | -
enoyl-CoA hydratase | trans-hept-2-enoyl-CoA + H2O ⇌ 3-hydroxyheptanoyl-CoA | m0 | - | PENFLA_c005G06991 | -
3-hydroxyacyl-CoA dehydrogenase | 3-hydroxyheptanoyl-CoA + NAD → 3-oxoheptanoyl-CoA + NADH | m0 | - | PENFLA_c001G08663 and PENFLA_c002G11037 | -
3-ketoacyl-CoA thiolase | 3-oxoheptanoyl-CoA + CoA → Acetyl-CoA + Pentanoyl-CoA | m0 | - | PENFLA_c022G06760 | -
acyl-coa dehydrogenase (c5:0) | Pentanoyl-CoA + FAD → trans-pent-2-enoyl-coa + FADH2 | m0 | - | PENFLA_c043G07219 and PENFLA_c041G00603 and PENFLA_c034G06959 and PENFLA_c008G01488 and PENFLA_c033G00594 | -
enoyl-coa hydratase (c5:0) | trans-pent-2-enoyl-coa + H2O ⇌ 3-hydroxypentanoyl-coa | m0 | - | PENFLA_c005G06991 | -
3-hydroxyacyl-CoA dehydrogenase | 3-hydroxypentanoyl-coa + NAD → 3-oxopentanoyl-coa + NADH | m0 | - | PENFLA_c001G08663 and PENFLA_c002G11037 | -
3-ketoacyl-CoA thiolase | 3-oxopentanoyl-coa + CoA → Acetyl-CoA + Propionyl-CoA | m0 | - | PENFLA_c022G06760 | -
carnitine O-acetyltransferase | Carnitine + Propionyl-CoA ⇌ CoA + propionylcarnitine | m0 | - | PENFLA_c043G08189 | -
carnitine O-acetyltransferase | Pentanoyl-CoA + Carnitine ⇌ pentanoylcarnitine + CoA | m0 | - | PENFLA_c043G08189 | -
carnitine O-acetyltransferase | heptanoyl-CoA + Carnitine ⇌ heptanoylcarnitine + CoA | m0 | - | PENFLA_c043G08189 | -
carnitine O-acetyltransferase | tridecanoyl-CoA + Carnitine ⇌ tridecanoylcarnitine + CoA | m0 | - | PENFLA_c043G08189 | -
carnitine O-acetyltransferase | Octanoyl-CoA + Carnitine ⇌ octanoylcarnitine + CoA | cytosol | - | PENFLA_c022G09405 | -
S-adenosyl-L-methionine:phosphatidylethanolamine N-methyltransferase | Phosphatidylethanolamine + S-Adenosyl-L-methionine → phosphatidyl-N-methylethanolamines + S-Adenosyl-homocysteine | cytosol | - | PENFLA_c001G04900 | -
S-adenosyl-L-methionine:phosphatidyl-N-methylethanolamine N-methyltransferase | phosphatidyl-N-methylethanolamines + S-Adenosyl-L-methionine → Phosphatidyl-N-dimethylethanolamine + S-Adenosyl-homocysteine | cytosol | - | PENFLA_c039G01702 | -
S-adenosyl-L-methionine:phosphatidyl-N-dimethylethanolamine N-methyltransferase | Phosphatidyl-N-dimethylethanolamine + S-Adenosyl-L-methionine → phosphatidylcholines + S-Adenosyl-homocysteine | cytosol | - | PENFLA_c039G01702 | -
phospholipase A2/lecithinase a/phosphatidase/phosphatidolipase/phospholipase A | phosphatidylcholines → free fatty acids + lysophosphatidylcholine | cytosol | - | PENFLA_c028G05752 | -
lysophospholipase/phospholipase B | lysophosphatidylcholine → free fatty acids + Glycerophosphocholine | cytosol | - | PENFLA_c003G09182 | -
lysophospholipase/phospholipase B | phosphatidylcholines → 2 free fatty acids + Glycerophosphocholine | cytosol | - | PENFLA_c003G09182 | -
carnitine O-acetyltransferase | Icosanoyl-CoA + Carnitine ⇌ icosanoylcarnitine + CoA | m0 | - | PENFLA_c043G08189 | -
sulfhydryl oxidase (Sox) | 2 L-Cysteine + O2 → L-Cystine + H2O2 | cytosol | - | PENFLA_c008G08332 and PENFLA_c019G03894 | -
phenoxyacetate 4-hydroxylase | NADPH + O2 + Phenoxyacetate → 4-hydroxyphenoxyacetate + H2O + NADP | cytosol | - | PENFLA_c006G08101 and PENFLA_c039G02150 | -
1,4-alpha-D-glucan glucohydrolase | H2O + starch → D-Glucose | extracellular space | - | PENFLA_c047G01250 and PENFLA_c049G10500 and PENFLA_c047G00950 and PENFLA_c027G07826 | -
enoyl-CoA hydratase | (2E)-Dodecenoyl-CoA + H2O ⇌ 3-hydroxylauroyl-CoA | m0 | - | PENFLA_c005G06991 | -
3-hydroxyacyl-CoA dehydrogenase | 3-hydroxylauroyl-CoA + NAD → 3-Oxododecanoyl-CoA + NADH | m0 | - | PENFLA_c001G08663 and PENFLA_c002G11037 | -
phosphatidylethanolamine 2-acylhydrolase | H2O + Phosphatidylethanolamine → free fatty acids + L-Lysophosphatidylethanolamine | cytosol | - | PENFLA_c028G05752 | -
enoyl-CoA hydratase | (2E)-Hexenoyl-CoA + H2O ⇌ 3-hydroxyhexanoyl-CoA | m0 | - | PENFLA_c005G06991 | -
3-hydroxyacyl-CoA dehydrogenase | 3-hydroxyhexanoyl-CoA + NAD → 3-Oxohexanoyl-CoA + NADH | m0 | - | PENFLA_c001G08663 and PENFLA_c002G11037 | -
beta-mannosidase | H2O + Mannan → D-Mannose | extracellular space | - | PENFLA_c036G06521 and PENFLA_c007G04675 | -
L-glutamine:tRNA(Gln) ligase (AMP-forming) | ATP + L-Glutamine + tRNA → AMP + Gln-tRNA(Gln) + PPi | cytosol | - | PENFLA_c037G06388 | -
phosphatidylglycerol cholinephosphohydrolase | H2O + Phosphatidylglycerol → diglycerides + Glycerol-3-phosphate | cytosol | - | PENFLA_c018G03467 and PENFLA_c025G01003 and PENFLA_c044G10534 and PENFLA_c034G06018 | -
sphinganine:NADP+ 3-oxidoreductase | 3-Dehydrosphinganine + NADPH → sphinganine (C18) + NADP | cytosol | - | PENFLA_c002G09461 | -
sphingosine hydroxylase/ syringomycin response protein 2 | sphinganine (C18) + NADPH + O2 → phytosphingosine (C18) + NADP | cytosol | - | PENFLA_c017G10330 | -
ceramide synthase | strcoa + phytosphingosine (C18) → cerebrin 1 (comp. A) + CoA | cytosol | - | PENFLA_c005G07184 and PENFLA_c012G01292 | -
ceramide synthase | Octadecenoyl-CoA + phytosphingosine (C18) → cerebrin 1 (comp. B) + CoA | cytosol | - | PENFLA_c005G07184 and PENFLA_c012G01292 | -
ceramide synthase | Octadecenoyl-CoA + sphinganine (C18) → cerebrin 2 (comp. B) + CoA | cytosol | - | PENFLA_c005G07184 and PENFLA_c012G01292 | -
2-hydroxyacylsphingosine 1-beta-galactosyltransferase | cerebrin 2 (comp. B) + UDP-galactose → galactosylceramide (comp. B) + UDP | cytosol | - | - | -
artifical reaction | 0.5 galactosylceramide (comp. A) + 0.5 galactosylceramide (comp. B) → galactosylceramides | cytosol | - | - | -
ceramide synthase | strcoa + sphinganine (C18) → cerebrin 2 (comp. A) + CoA | cytosol | - | PENFLA_c005G07184 and PENFLA_c012G01292 | -
2-hydroxyacylsphingosine 1-beta-galactosyltransferase | cerebrin 2 (comp. A) + UDP-galactose → galactosylceramide (comp. A) + UDP | cytosol | - | - | -
1-(5-phospho-D-ribosyl)-AMP 1,6-hydrolase | H2O + Phosphoribosyl-AMP → 1-(5-phospho-D-ribosyl)-5-[(5-phospho-D-ribosylamino)methylideneamino]imidazole-4-carboxamide | cytosol | - | PENFLA_c011G05229 | -
N-(5'-phospho-D-ribosylformimino)-5-amino-1-(5''-phospho-D-ribosyl)-4-imidazolecarboxamide ketol-isomerase | 1-(5-phospho-D-ribosyl)-5-[(5-phospho-D-ribosylamino)methylideneamino]imidazole-4-carboxamide → 5-[(5-phospho-1-deoxy-D-ribulos-1-ylamino)methylideneamino]-1-(5-phospho-D-ribosyl)imidazole-4-carboxamide | cytosol | - | PENFLA_c007G00782 | -
glutamine amidotransferase cyclase | L-Glutamine + 5-[(5-phospho-1-deoxy-D-ribulos-1-ylamino)methylideneamino]-1-(5-phospho-D-ribosyl)imidazole-4-carboxamide → AICAR + D-erythro-imidazol-glycerol-phosphate + L-Glutamate | cytosol | - | PENFLA_c006G02217 | -
carnitine O-acetyltransferase | heptadecanoyl-CoA + Carnitine ⇌ heptadecanoylcarnitine + CoA | m0 | - | PENFLA_c043G08189 | -
chitinase | 2 Chitin + H2O → Chitobiose | extracellular space | - | PENFLA_c023G01400 and PENFLA_c002G10129 | -
squalene,hydrogen-donor:oxygen oxidoreductase (2,3-epoxidizing) | NADP + O2 + Supraene → H2O + NADPH + Squalene 2,3-oxide | cytosol | - | PENFLA_c014G05207 | -
3-oxoacyl-[acyl-carrier-protein] reductase | 3-hydroxyhexanoyl-[acp] + NADP ⇌ 3-Oxohexanoyl-[acp] + NADPH | cytosol | - | PENFLA_c017G00167 and PENFLA_c012G02352 and PENFLA_c009G01089 and PENFLA_c027G08205 | -
pyruvate:carbon-dioxide ligase (ADP-forming) | ATP + CO2 + H2O + Pyruvate → ADP + Oxaloacetate + Phosphate | cytosol | - | PENFLA_c002G08451 | -
C-4 sterol methyl oxidase (ERG25) | 4-methylcholesta-8,24-diene-3-ol + 3 NADPH + 3 O2 → cholesta-8,24-dien-3-ol-4-carboxylate + 3 NADP | cytosol | - | PENFLA_c002G10554 | -
phenoxyacetate:CoA ligase | ATP + CoA + Phenoxyacetate → AMP + Phenoxyacetyl-CoA + PPi | compartment x0 | - | PENFLA_c014G05359 and PENFLA_c017G01616 | -
carnitine O-acetyltransferase | Lauroyl-CoA + Carnitine ⇌ lauroylcarnitine + CoA | m0 | - | PENFLA_c043G08189 | -
biotin synthase | Dethiobiotin + S + 2 S-Adenosyl-L-methionine → BIOT + 2 Deoxyadenosine + 2 L-Methionine | cytosol | - | PENFLA_c010G02290 | -
L-methionine:tRNAMet ligase (AMP-forming) | ATP + L-Methionine + tRNA → AMP + L-methionyl-tRNA(Met) + PPi | cytosol | - | PENFLA_c002G10940 | -
L-iditol:NAD+ 2-oxidoreductase | L-Iditol + NAD → NADH + L-Sorbose | cytosol | 1.1.1.14 | PENFLA_c011G09136 | -
D-sorbitol dehydrogenase (acceptor) | NADH + L-Sorbose → NAD + Sorbitol | cytosol | - | PENFLA_c011G09136 | -
cyanate lyase | Cyanate + H2O → Carbamate | cytosol | 4.2.1.104 | PENFLA_c033G04206 | -
L-isoleucine:tRNA(Ile) ligase (AMP-forming) | ATP + L-Isoleucine + tRNA → AMP + L-Isoleucyl-tRNA(Ile) + PPi | m0 | - | PENFLA_c006G10305 | -
10-formyltetrahydrofolate:5'-phosphoribosylglycinamide formyltransferase | 10-Formyltetrahydrofolate + GAR → N(2)-formyl-N(1)-(5-phospho-D-ribosyl)glycinamide + Tetrahydrofolate | cytosol | - | PENFLA_c005G03294 | -
L-aspartate:tRNA(Asp) ligase (AMP-forming) | L-Aspartate + ATP + tRNA → AMP + L-Aspartyl-tRNA(Asp) + PPi | cytosol | - | PENFLA_c031G09198 | -
DNA formation (mmol/g) | 11.22 ATP + 0.79 dAMP + 0.86 dCMP + 0.86 dGMP + 0.79 dTMP + 11.22 H2O → 11.22 ADP + deoxyribonucleic acids + 11.22 Phosphate | cytosol | - | - | -
geranylgeranyl-diphosphate:isopentenyl-diphosphate transtransferase | Geranylgeranyl diphosphate + Isopentenyldiphosphate → PPi + Polyprenyl diphosphate | cytosol | - | - | -
cell wall and storage formation (mmol/g) | 0.3304 GDP-mannose + 0.1652 TRHL + 2.8088 UDP-glucose + 0.8261 UDP-galactose + 1.5421 UDP-N-acetylglucosamine → cellwall + 0.3304 GDP + 5.177 UDP | cytosol | - | - | -
RNA formation (mmol/g) | 0.79 AMP + 7.44 ATP + 0.61 CMP + 0.89 GMP + 7.44 H2O + 0.81 UMP → 7.44 ADP + 7.44 Phosphate + ribonucleic acids | cytosol | - | - | -
rxn05768 | 2 2-Polyprenylphenol + O2 → 2 5-Hydroxy-2-polyprenylphenol | cytosol | - | - | -
rxn06107 | 5-Hydroxy-2-polyprenylphenol + 3 S-Adenosyl-L-methionine + O2 → QH2 + 3 H+ + 3 S-Adenosyl-homocysteine | cytosol | - | - | -
NAD kinase (dTTP) | dTDP + NADP + H+ → TTP + NAD | cytosol | 2.7.1.23 | - | -
2-methylpropanoyl-CoA:enzyme N6-(dihydrolipoyl)lysine S-(2-methylpropanoyl)transferase | CoA + S-(2-methylpropionyl)-dihydrolipoamide-[enzyme] → dihydrolipoamide-[enzyme] + Isobutyryl-CoA | m0 | - | PENFLA_c016G10504 | -
dihydrolipoamide:NAD+ oxidoreductase | dihydrolipoamide-[enzyme] + NAD → lipoamide-[enzyme] + NADH | m0 | - | PENFLA_c020G01887 | -
3-methyl-2-oxobutanoate:[dihydrolipoyllysine-residue (2-methylpropanoyl)transferase] lipoyllysine 2-oxidoreductase (decarboxylating, acceptor-2-methylpropanoylating) | lipoamide-[enzyme] + 3-Methyl-2-oxobutanoate → CO2 + S-(2-methylpropionyl)-dihydrolipoamide-[enzyme] | m0 | - | PENFLA_c004G09253 and PENFLA_c041G09737 | -
pyruvate:[dihydrolipoyllysine-residue acetyltransferase]-lipoyllysine 2-oxidoreductase (decarboxylating, acceptor-acetylating) | lipoamide-[enzyme] + Pyruvate → S-acetyldihydrolipoamide-[enzyme] + CO2 | m0 | - | PENFLA_c007G03608 and PENFLA_c013G00073 | -
acetyl-CoA:enzyme N6-(dihydrolipoyl)lysine S-acetyltransferase | S-acetyldihydrolipoamide-[enzyme] + CoA → Acetyl-CoA + dihydrolipoamide-[enzyme] | m0 | - | PENFLA_c034G04452 | -
(S)-3-methyl-2-oxopentanoate:[dihydrolipoyllysine-residue (2-methylpropanoyl)transferase] lipoyllysine 2-oxidoreductase (decarboxylating, acceptor-2-methylpropanoylating) | lipoamide-[enzyme] + 3MOP → S-(2-methylbutanoyl)-dihydrolipoamide-[enzyme] + CO2 | m0 | - | PENFLA_c004G09253 and PENFLA_c041G09737 | -
(S)-2-methylbutanoyl-CoA:enzyme N6-(dihydrolipoyl)lysine S-(2-methylbutanoyl)transferase | S-(2-methylbutanoyl)-dihydrolipoamide-[enzyme] + CoA → dihydrolipoamide-[enzyme] + 2-Methylbutyryl-CoA | m0 | - | PENFLA_c016G10504 | -
2-oxoadipate:lipoamde 2-oxidoreductase(decarboxylating and acceptor-succinylating) | 2-Oxoadipate + lipoamide-[enzyme] → CO2 + S-glutaryldihydrolipoamide-[enzyme] | m0 | - | PENFLA_c016G06941 | -
glutaryl-CoA:dihydrolipoamide S-succinyltransferase | CoA + S-glutaryldihydrolipoamide-[enzyme] → dihydrolipoamide-[enzyme] + Glutaryl-CoA | m0 | - | PENFLA_c065G02766 | -
glutaryl-CoA:(acceptor) 2,3-oxidoreductase (decarboxylating) | FAD + Glutaryl-CoA → CO2 + crotonoyl-CoA + FADH2 | m0 | - | PENFLA_c026G02677 | -
(S)-3-hydroxybutanoyl-CoA hydro-lyase | crotonoyl-CoA + H2O → 3-hydroxybutyryl-CoA | m0 | - | PENFLA_c005G06991 | -
enoyl-CoA hydratase | trans-but-2-enoyl-CoA + H2O ⇌ 3-hydroxybutyryl-CoA | m0 | - | PENFLA_c005G06991 | -
butanoyl-CoA:oxygen 2-oxidoreductase | crotonoyl-CoA + FADH2 → Butyryl-CoA + FAD | m0 | - | PENFLA_c011G02723 | -
carnitine O-acetyltransferase | Butyryl-CoA + Carnitine ⇌ butyrylcarnitine + CoA | m0 | - | PENFLA_c043G08189 | -
acyl-CoA dehydrogenase | Butyryl-CoA + FAD → trans-but-2-enoyl-CoA + FADH2 | m0 | - | PENFLA_c043G07219 and PENFLA_c041G00603 and PENFLA_c034G06959 and PENFLA_c008G01488 and PENFLA_c033G00594 | -
2-oxoglutarate:[dihydrolipoyllysine-residue succinyltransferase]-lipoyllysine 2-oxidoreductase (decarboxylating, acceptor-succinylating) | 2-Oxoglutarate + lipoamide-[enzyme] → CO2 + S-succinyldihydrolipoamide-[enzyme] | m0 | - | PENFLA_c016G06941 | -
succinyl-CoA:enzyme N6-(dihydrolipoyl)lysine S-succinyltransferase | CoA + S-succinyldihydrolipoamide-[enzyme] → dihydrolipoamide-[enzyme] + Succinyl-CoA | m0 | - | PENFLA_c065G02766 | -
4-methyl-2-oxopentanoate:[dihydrolipoyllysine-residue (2-methylpropanoyl)transferase] lipoyllysine 2-oxidoreductase (decarboxylating, acceptor-2-methylpropanoylating) | lipoamide-[enzyme] + 4MOP → S-(3-methylbutanoyl)-dihydrolipoamide-[enzyme] + CO2 | m0 | - | PENFLA_c004G09253 and PENFLA_c041G09737 | -
3-methylbutanoyl-CoA:enzyme N6-(dihydrolipoyl)lysine S-(3-methylbutanoyl)transferase | S-(3-methylbutanoyl)-dihydrolipoamide-[enzyme] + CoA → dihydrolipoamide-[enzyme] + 3-isovaleryl-CoA | m0 | - | PENFLA_c016G10504 | -
isovaleryl-CoA dehydrogenase | FAD + 3-isovaleryl-CoA → Dimethylacryloyl-CoA + FADH2 | m0 | - | PENFLA_c012G02935 | -
3-methylcrotonoyl-CoA:carbon-dioxide ligase (ADP-forming) | Dimethylacryloyl-CoA + ATP + CO2 + H2O → ADP + 3-Methylglutaconyl-CoA + Phosphate | m0 | - | PENFLA_c014G03918 and PENFLA_c012G00796 | -
2-oxobutanoate:[dihydrolipoyllysine-residue propionyltransferase]-lipoyllysine 2-oxidoreductase (decarboxylating, acceptor-propionylating) | lipoamide-[enzyme] + 2-Oxobutyrate → CO2 + S-propionyldihydrolipoamide-[enzyme] | m0 | - | PENFLA_c016G06941 | -
propionyl-CoA:enzyme N6-(dihydrolipoyl)lysine S-propionyltransferase | CoA + S-propionyldihydrolipoamide-[enzyme] → dihydrolipoamide-[enzyme] + Propionyl-CoA | m0 | - | PENFLA_c065G02766 | -
ubiquinol oxidase (mitochondrial alternative oxidase (aox)) | 0.5 O2 + QH2 → H2O + Q | m0 | - | PENFLA_c003G08883 and PENFLA_c004G03928 | -
electron-transferring-flavoprotein dehydrogenase | FADH2 + Q → FAD + QH2 | m0 | - | PENFLA_c002G08894 | -